Path2Models BMID000000142596: Vitamin B6 metabolism
Organism: Haemophilus influenzae (strain R2866)
14 reactions and 6 genes.
The model assigns no subsystems; reactions are grouped by the KEGG pathway of their KEGG reaction, so a group may be only a fragment of its pathway. Arrows are two-way because the pipeline did not curate directions.

- H2O + pyridoxamine 5'-phosphate(1-) + dioxygen <=> NH4(+) + pyridoxal 5'-phosphate + hydrogen peroxide in the intracellular. Pyridoxamine-5'-phosphate:oxygen oxidoreductase (deaminating) (EC 1.4.3.5), encoded by R2866_1519.
- H2O + dioxygen + pyridoxaminium(1+) <=> NH4(+) + hydrogen peroxide + pyridoxal in the intracellular. Pyridoxamine:oxygen oxidoreductase (deaminating) (EC 1.4.3.5), encoded by R2866_1519.
- H(+) + pyridoxal 5'-phosphate + ADP <=> ATP + pyridoxal in the intracellular. ATP:pyridoxal 5'-phosphotransferase (EC 2.7.1.35), encoded by R2866_0168.
- dioxygen + pyridoxine <=> hydrogen peroxide + pyridoxal in the intracellular. Pyridoxine:oxygen oxidoreductase (deaminating) (EC 1.1.3.12, 1.4.3.5), encoded by R2866_1519.
- H(+) + pyridoxal + NADPH <=> pyridoxine + NADP(+) in the intracellular. Pyridoxine:NADP+ 4-oxidoreductase (EC 1.1.1.65), encoded by R2866_1519.
- H(+) + pyridoxine 5'-phosphate(2-) + ADP <=> ATP + pyridoxine in the intracellular. ATP:pyridoxine 5'-phosphotransferase (EC 2.7.1.-, 2.7.1.35), encoded by R2866_0168.
- H2O + pyridoxine 5'-phosphate(2-) <=> pyridoxine + phosphate in the intracellular. pyridoxine-5'-phosphate phosphohydrolase (EC 3.1.3.74), encoded by R2866_0168.
- pyridoxal + phosphate <=> pyridoxal 5'-phosphate + H2O in the intracellular. pyridoxal-5'-phosphate phosphohydrolase (EC 3.1.3.74), encoded by R2866_0168.
- H(+) + pyridoxal 5'-phosphate + 3 H2O + L-glutamate + phosphate <=> D-ribulose 5-phosphate(2-) + L-glutamine zwitterion + D-glyceraldehyde 3-phosphate in the intracellular. Pyridoxal 5-phosphate synthase (EC 4.3.3.6), encoded by R2866_0806 or R2866_0807.
- dioxygen + pyridoxine 5'-phosphate(2-) <=> pyridoxal 5'-phosphate + hydrogen peroxide in the intracellular. Pyridoxine 5-phosphate:oxygen oxidoreductase (EC 1.4.3.5), encoded by R2866_1519.
- H(+) + pyridoxamine 5'-phosphate(1-) + ADP <=> ATP + pyridoxaminium(1+) in the intracellular. ATP:pyridoxal 5'-phosphotransferase (EC 2.7.1.35), encoded by R2866_0168.
- H2O + pyridoxamine 5'-phosphate(1-) <=> pyridoxaminium(1+) + phosphate in the intracellular. pyridoxamine-5'-phosphate phosphohydrolase (EC 3.1.3.74), encoded by R2866_0168.
- H2O + 4-(phosphonooxy)-L-threonine <=> 4-hydroxy-L-threonine + phosphate in the intracellular. O-Phospho-4-hydroxy-L-threonine phospho-lyase (adding water) (EC 4.2.3.1), encoded by R2866_0514.
- 2-oxoglutarate + 4-(phosphonooxy)-L-threonine <=> (R)-3-hydroxy-2-oxo-4-(phosphonatoooxy)butanoate + L-glutamate in the intracellular. O-Phospho-4-hydroxy-L-threonine:2-oxoglutarate aminotransferase (EC 2.6.1.52), encoded by R2866_1234.

Genes: R2866_0806, R2866_0807, R2866_1519, R2866_0168, R2866_0514, R2866_1234